EMBL GEMs Prevotella maculosa DSM 19339 JCM 15638: Fatty Acid Metabolism
Organism: Prevotella maculosa DSM 19339 JCM 15638
4 reactions.
The model file names no subsystems; reactions are grouped by the subsystem or pathway that their identifiers have in BiGG, VMH, KEGG or MetaCyc, so a group may be only a fragment of its pathway.

reaction | equation | compartment | EC | gene rule | PMID
Palmitoyl CoA desaturase  n C160CoA   n C161CoA | H+ + Nicotinamide adenine dinucleotide phosphate - reduced + O2 + Palmitoyl-CoA (n-C16:0CoA) => 2 H2O + Hexadecenoyl-CoA (n-C16:1CoA) + Nicotinamide adenine dinucleotide phosphate | cytosol | 1.14.19.1 | - | -
Stearoyl CoA desaturase  n C180CoA   n C181CoA | H+ + Nicotinamide adenine dinucleotide phosphate - reduced + O2 + Stearoyl-CoA (n-C18:0CoA) => 2 H2O + Nicotinamide adenine dinucleotide phosphate + Octadecenoyl-CoA (n-C18:1CoA) | cytosol | 1.14.19.1 | - | -
PLIPA1E160 | H2O + Phosphatidylethanolamine (dihexadecanoyl, n-C16:0) => 2-Acyl-sn-glycero-3-phosphoethanolamine (n-C16:0) + H+ + Hexadecanoate (n-C16:0) | cytosol | 3.1.1.32 | - | -
PLIPA1E180 | H2O + Phosphatidylethanolamine (dioctadecanoyl, n-C18:0) => 2-Acyl-sn-glycero-3-phosphoethanolamine (n-C18:0) + H+ + Octadecanoate (n-C18:0) | cytosol | 3.1.1.32 | - | -